A KEGG organism pathway
Organism: Ensifer sp. PDNC004 (Prokaryotes > Bacteria > Alphaproteobacteria > Ensifer) (part 3 of 3)
Genes are placed on KEGG's reference pathway by orthology. The organism may not use every step.

## Further reactions
Phosphatidylethanolamine <=> Phosphatidyl-N-methylethanolamine. S-Adenosyl-L-methionine + Phosphatidylethanolamine <=> S-Adenosyl-L-homocysteine + Phosphatidyl-N-methylethanolamine (R02056, EC 2.1.1.17). Catalysed by phosphatidylethanolamine/phosphatidyl-N-methylethanolamine N-methyltransferase: JVX98_06330, JVX98_20810.
Phosphatidyl-N-methylethanolamine <=> Phosphatidyl-N-dimethylethanolamine. S-Adenosyl-L-methionine + Phosphatidyl-N-methylethanolamine <=> S-Adenosyl-L-homocysteine + Phosphatidyl-N-dimethylethanolamine (R03424, EC 2.1.1.71). Catalysed by phosphatidylethanolamine/phosphatidyl-N-methylethanolamine N-methyltransferase: JVX98_06330, JVX98_20810.
Phosphatidyl-N-dimethylethanolamine <=> Phosphatidylcholine. S-Adenosyl-L-methionine + Phosphatidyl-N-dimethylethanolamine <=> S-Adenosyl-L-homocysteine + Phosphatidylcholine (R01320, EC 2.1.1.71). Catalysed by phosphatidylethanolamine/phosphatidyl-N-methylethanolamine N-methyltransferase: JVX98_06330, JVX98_20810.
ADP <=> ATP. ATP + NDP <=> ADP + Nucleoside triphosphate (R00331, EC 2.7.4.6). Catalysed by nucleoside-diphosphate kinase: ndk (JVX98_16135).
L-Ornithine <=> L-Glutamate 5-semialdehyde. L-Ornithine + 2-Oxoglutarate <=> L-Glutamate 5-semialdehyde + L-Glutamate (R00667, EC 2.6.1.13). Catalysed by ornithine--oxo-acid transaminase: JVX98_24030.
L-Glutamate 5-semialdehyde <=> L-Glutamyl 5-phosphate. L-Glutamate 5-semialdehyde + Orthophosphate + NADP+ <=> L-Glutamyl 5-phosphate + NADPH + H+ (R03313, EC 1.2.1.41). Catalysed by glutamate-5-semialdehyde dehydrogenase: JVX98_23515.
N-Acetyl-L-glutamate 5-semialdehyde <=> N-Acetyl-L-glutamate 5-phosphate. N-Acetyl-L-glutamate 5-semialdehyde + Orthophosphate + NADP+ <=> N-Acetyl-L-glutamate 5-phosphate + NADPH + H+ (R03443, EC 1.2.1.38). Catalysed by N-acetyl-gamma-glutamyl-phosphate reductase: argC (JVX98_15730).
L-Ornithine <=> Putrescine. L-Ornithine <=> Putrescine + CO2 (R00670, EC 4.1.1.17). Catalysed by ornithine decarboxylase: JVX98_24730, JVX98_30095.
S-Adenosylmethioninamine + Putrescine <=> Spermidine. S-Adenosylmethioninamine + Putrescine <=> 5'-Methylthioadenosine + Spermidine (R01920, EC 2.5.1.16). Catalysed by spermidine synthase: JVX98_03545.
L-Ornithine <=> L-Proline. L-Ornithine <=> L-Proline + Ammonia (R00671, EC 4.3.1.12). Catalysed by ornithine cyclodeaminase: JVX98_01715.
sn-Glycerol 3-phosphate <=> Glycerone phosphate. sn-Glycerol 3-phosphate + NAD+ <=> Glycerone phosphate + NADH + H+ (R00842, EC 1.1.1.94). Catalysed by glycerol-3-phosphate dehydrogenase (NAD(P)+): JVX98_23685.
sn-Glycerol 3-phosphate <=> Glycerone phosphate. sn-Glycerol 3-phosphate + NADP+ <=> Glycerone phosphate + NADPH + H+ (R00844, EC 1.1.1.94). Catalysed by glycerol-3-phosphate dehydrogenase (NAD(P)+): JVX98_23685.
sn-Glycerol 3-phosphate <=> Glycerone phosphate. sn-Glycerol 3-phosphate + FAD <=> Glycerone phosphate + FADH2 (R00848, EC 1.1.5.3). Catalysed by glycerol-3-phosphate dehydrogenase: JVX98_05995, glpD (JVX98_23975).
sn-Glycerol 3-phosphate <=> 1-Acyl-sn-glycerol 3-phosphate. Acyl phosphate + sn-Glycerol 3-phosphate <=> 1-Acyl-sn-glycerol 3-phosphate + Orthophosphate (R12241, EC 2.3.1.275). Catalysed by acyl phosphate:glycerol-3-phosphate acyltransferase: plsY (JVX98_15375).
D-Ribulose 5-phosphate <=> D-Xylulose 5-phosphate (R01529, EC 5.1.3.1). Catalysed by ribulose-phosphate 3-epimerase: JVX98_12185.
2-Polyprenyl-6-methoxyphenol <=> 2-Polyprenyl-6-methoxy-1,4-benzoquinone. 2-Polyprenyl-6-methoxyphenol + Oxygen <=> 2-Polyprenyl-6-methoxy-1,4-benzoquinone + H2O (R08773, EC 1.14.13.-). Catalysed by 2-octaprenyl-6-methoxyphenol hydroxylase: JVX98_13760, JVX98_23285.
2-Polyprenyl-6-methoxy-1,4-benzoquinone <=> 2-Polyprenyl-3-methyl-6-methoxy-1,4-benzoquinone. 2-Polyprenyl-6-methoxy-1,4-benzoquinone + S-Adenosyl-L-methionine <=> 2-Polyprenyl-3-methyl-6-methoxy-1,4-benzoquinone + S-Adenosyl-L-homocysteine (R08774). Catalysed by demethylmenaquinone methyltransferase / 2-methoxy-6-polyprenyl-1,4-benzoquinol methylase: ubiE.
2-Polyprenyl-3-methyl-6-methoxy-1,4-benzoquinone <=> 2-Polyprenyl-3-methyl-5-hydroxy-6-methoxy-1,4-benzoquinone. 2-Polyprenyl-3-methyl-6-methoxy-1,4-benzoquinone + Reduced acceptor + Oxygen <=> 2-Polyprenyl-3-methyl-5-hydroxy-6-methoxy-1,4-benzoquinone + Acceptor + H2O (R08775, EC 1.14.13.-). Catalysed by 3-demethoxyubiquinol 3-hydroxylase: JVX98_12020.
D-Fructose 6-phosphate <=> D-Fructose 1,6-bisphosphate. ATP + D-Fructose 6-phosphate <=> ADP + D-Fructose 1,6-bisphosphate (R00756, EC 2.7.1.11). Catalysed by 6-phosphofructokinase 2: JVX98_31070.
D-Fructose 1,6-bisphosphate <=> Glycerone phosphate + D-Glyceraldehyde 3-phosphate (R01068, EC 4.1.2.13). Catalysed by fructose-bisphosphate aldolase, class I: JVX98_25365; fructose-bisphosphate aldolase, class II: JVX98_01390.
D-Glyceraldehyde 3-phosphate <=> Glycerone phosphate (R01015, EC 5.3.1.1). Catalysed by triosephosphate isomerase (TIM): JVX98_14630.
D-Glyceraldehyde 3-phosphate <=> 3-Phospho-D-glyceroyl phosphate. D-Glyceraldehyde 3-phosphate + Orthophosphate + NAD+ <=> 3-Phospho-D-glyceroyl phosphate + NADH + H+ (R01061, EC 1.2.1.12). Catalysed by glyceraldehyde 3-phosphate dehydrogenase (phosphorylating): gap (JVX98_25380).
D-Glyceraldehyde 3-phosphate + D-Fructose 6-phosphate <=> D-Erythrose 4-phosphate + D-Xylulose 5-phosphate. D-Fructose 6-phosphate + D-Glyceraldehyde 3-phosphate <=> D-Erythrose 4-phosphate + D-Xylulose 5-phosphate (R01067, EC 2.2.1.1). Catalysed by transketolase: tkt (JVX98_25385), JVX98_31545, JVX98_31550.
D-Glyceraldehyde 3-phosphate + Sedoheptulose 7-phosphate <=> D-Xylulose 5-phosphate + D-Ribose 5-phosphate. Sedoheptulose 7-phosphate + D-Glyceraldehyde 3-phosphate <=> D-Ribose 5-phosphate + D-Xylulose 5-phosphate (R01641, EC 2.2.1.1). Catalysed by transketolase: tkt, JVX98_31545, JVX98_31550.
D-Ribose 5-phosphate <=> 5-Phospho-alpha-D-ribose 1-diphosphate. ATP + D-Ribose 5-phosphate <=> AMP + 5-Phospho-alpha-D-ribose 1-diphosphate (R01049, EC 2.7.6.1). Catalysed by ribose-phosphate pyrophosphokinase: JVX98_17505, JVX98_27870.
D-Ribose 5-phosphate <=> D-Ribulose 5-phosphate (R01056, EC 5.3.1.6). Catalysed by ribose 5-phosphate isomerase A: rpiA (JVX98_11690).
D-Glyceraldehyde 3-phosphate + Sedoheptulose 7-phosphate <=> D-Erythrose 4-phosphate + D-Fructose 6-phosphate. Sedoheptulose 7-phosphate + D-Glyceraldehyde 3-phosphate <=> D-Erythrose 4-phosphate + D-Fructose 6-phosphate (R08575, EC 2.2.1.2). Catalysed by transaldolase: fsa (JVX98_23835).
D-Fructose 6-phosphate <=> D-Fructose 1,6-bisphosphate. Diphosphate + D-Fructose 6-phosphate <=> Orthophosphate + D-Fructose 1,6-bisphosphate (R00764, EC 2.7.1.90). Catalysed by diphosphate-dependent phosphofructokinase: JVX98_08675.
2-Oxoadipate <=> Glutaryl-CoA. 2-Oxoadipate + CoA + NAD+ <=> Glutaryl-CoA + CO2 + NADH + H+ (R01933, EC 1.2.1.-). Catalysed by dihydrolipoyl dehydrogenase: lpdA, JVX98_23790; 2-oxoglutarate dehydrogenase E2 component (dihydrolipoamide succinyltransferase): odhB.
Glutaryl-CoA <=> Crotonoyl-CoA. Glutaryl-CoA + Electron-transferring flavoprotein <=> Crotonoyl-CoA + Reduced electron-transferring flavoprotein + CO2 (R02488, EC 1.3.8.6). Catalysed by glutaryl-CoA dehydrogenase: JVX98_01455, JVX98_29790.
Indole <=> L-Tryptophan. L-Serine + Indole <=> L-Tryptophan + H2O (R00674, EC 4.2.1.20). Catalysed by tryptophan synthase alpha chain: JVX98_22380; tryptophan synthase beta chain: trpB.
S-Adenosyl-L-methionine <=> S-Adenosylmethioninamine. S-Adenosyl-L-methionine + H+ <=> S-Adenosylmethioninamine + CO2 (R00178, EC 4.1.1.50). Catalysed by S-adenosylmethionine decarboxylase: speD (JVX98_03525).
L-Arginine <=> Urea + L-Ornithine. L-Arginine + H2O <=> L-Ornithine + Urea (R00551, EC 3.5.3.1). Catalysed by arginase: JVX98_05805, JVX98_09640, rocF (JVX98_24035).
L-Arginine <=> Agmatine. L-Arginine <=> Agmatine + CO2 (R00566, EC 4.1.1.19). Catalysed by arginine decarboxylase: JVX98_02960.
Agmatine <=> Putrescine. Agmatine + H2O <=> Putrescine + Urea (R01157, EC 3.5.3.11). Catalysed by agmatinase: speB (JVX98_15725).
Propanoyl-CoA <=> (S)-Methylmalonyl-CoA. ATP + Propanoyl-CoA + HCO3- <=> ADP + Orthophosphate + (S)-Methylmalonyl-CoA (R01859, EC 6.4.1.3). Catalysed by propionyl-CoA carboxylase alpha subunit: JVX98_07125; propionyl-CoA carboxylase beta subunit: JVX98_07135.
Prephenate <=> 3-(4-Hydroxyphenyl)pyruvate. Prephenate + NAD+ <=> 3-(4-Hydroxyphenyl)pyruvate + CO2 + NADH + H+ (R01728, EC 1.3.1.12). Catalysed by cyclohexadieny/prephenate dehydrogenase: JVX98_25910.
Isocitrate <=> Oxalosuccinate. Isocitrate + NADP+ <=> Oxalosuccinate + NADPH + H+ (R01899, EC 1.1.1.42). Catalysed by isocitrate dehydrogenase: JVX98_12025.
Oxalosuccinate <=> 2-Oxoglutarate. Oxalosuccinate <=> 2-Oxoglutarate + CO2 (R00268, EC 1.1.1.42). Catalysed by isocitrate dehydrogenase: JVX98_12025.
(S)-Malate <=> Fumarate. (S)-Malate <=> Fumarate + H2O (R01082, EC 4.2.1.2). Catalysed by fumarate hydratase, class II: fumC (JVX98_11675).
D-Glucose 1-phosphate <=> alpha-D-Glucose 6-phosphate (R00959, EC 5.4.2.2). Catalysed by phosphoglucomutase: JVX98_24915.
alpha-D-Glucose 6-phosphate <=> beta-D-Glucose 6-phosphate (R02739, EC 5.3.1.9). Catalysed by glucose-6-phosphate isomerase: pgi (JVX98_19965).
beta-D-Glucose 6-phosphate <=> D-Glucono-1,5-lactone 6-phosphate. beta-D-Glucose 6-phosphate + NADP+ <=> D-Glucono-1,5-lactone 6-phosphate + NADPH + H+ (R02736, EC 1.1.1.363, 1.1.1.49). Catalysed by glucose-6-phosphate 1-dehydrogenase: zwf (JVX98_18815).
D-Glucono-1,5-lactone 6-phosphate <=> 6-Phospho-D-gluconate. D-Glucono-1,5-lactone 6-phosphate + H2O <=> 6-Phospho-D-gluconate (R02035, EC 3.1.1.31). Catalysed by 6-phosphogluconolactonase: pgl (JVX98_18820).
6-Phospho-D-gluconate <=> D-Ribulose 5-phosphate. 6-Phospho-D-gluconate + NADP+ <=> D-Ribulose 5-phosphate + CO2 + NADPH + H+ (R01528, EC 1.1.1.44). Catalysed by 6-phosphogluconate dehydrogenase: gndA (JVX98_11190).
6-Phospho-D-gluconate <=> D-Ribulose 5-phosphate. 6-Phospho-D-gluconate + NAD+ <=> D-Ribulose 5-phosphate + CO2 + NADH + H+ (R10221, EC 1.1.1.343). Catalysed by 6-phosphogluconate dehydrogenase: gndA.
beta-D-Glucose 6-phosphate <=> D-Glucono-1,5-lactone 6-phosphate. beta-D-Glucose 6-phosphate + NAD+ <=> D-Glucono-1,5-lactone 6-phosphate + NADH + H+ (R10907, EC 1.1.1.363). Catalysed by glucose-6-phosphate 1-dehydrogenase: zwf.
alpha-D-Glucose 6-phosphate <=> beta-D-Fructose 6-phosphate (R02740, EC 5.3.1.9). Catalysed by glucose-6-phosphate isomerase: pgi.
alpha-D-Glucose 6-phosphate <=> D-Fructose 6-phosphate (R13199, EC 5.3.1.9). Catalysed by glucose-6-phosphate isomerase: pgi.
D-Glucose 1-phosphate <=> D-Glucose 6-phosphate (R08639, EC 5.4.2.2). Catalysed by phosphoglucomutase: JVX98_24915.
D-Glucose 6-phosphate <=> D-Glucose. ATP + D-Glucose <=> ADP + D-Glucose 6-phosphate (R00299, EC 2.7.1.2). Catalysed by glucokinase: JVX98_21960, JVX98_31130; glucokinase: JVX98_05325.
D-Gluconic acid <=> 6-Phospho-D-gluconate. ATP + D-Gluconic acid <=> ADP + 6-Phospho-D-gluconate (R01737, EC 2.7.1.12). Catalysed by gluconokinase: JVX98_04270.
D-Glucose <=> D-Glucono-1,5-lactone. D-Glucose + Ubiquinone <=> D-Glucono-1,5-lactone + Ubiquinol (R06620, EC 1.1.5.2). Catalysed by quinoprotein glucose dehydrogenase: JVX98_17135.
D-Glucose 6-phosphate <=> D-Fructose 6-phosphate (R00771, EC 5.3.1.9). Catalysed by glucose-6-phosphate isomerase: pgi.
1D-myo-Inositol 3-phosphate <=> myo-Inositol. 1D-myo-Inositol 3-phosphate + H2O <=> myo-Inositol + Orthophosphate (R01187, EC 3.1.3.25). Catalysed by myo-inositol-1(or 4)-monophosphatase: JVX98_02820, JVX98_18285, JVX98_25275, JVX98_31350, JVX98_31400.
myo-Inositol <=> 2,4,6/3,5-Pentahydroxycyclohexanone. myo-Inositol + NAD+ <=> 2,4,6/3,5-Pentahydroxycyclohexanone + NADH + H+ (R01183, EC 1.1.1.18). Catalysed by myo-inositol 2-dehydrogenase / D-chiro-inositol 1-dehydrogenase: iolG (JVX98_27225).
Starch <=> D-Glucose 1-phosphate. Starch + Orthophosphate <=> Amylose + D-Glucose 1-phosphate (R02111, EC 2.4.1.1). Catalysed by glycogen phosphorylase: JVX98_24935.
L-Homoserine <=> O-Succinyl-L-homoserine. Succinyl-CoA + L-Homoserine <=> CoA + O-Succinyl-L-homoserine (R01777, EC 2.3.1.46). Catalysed by homoserine O-succinyltransferase/O-acetyltransferase: JVX98_23410.
Succinate <=> Succinyl-CoA. ATP + Succinate + CoA <=> ADP + Orthophosphate + Succinyl-CoA (R00405, EC 6.2.1.5). Catalysed by succinyl-CoA synthetase alpha subunit: sucD (JVX98_23750); succinyl-CoA synthetase beta subunit: sucC (JVX98_23745).
Succinate <=> Fumarate. Quinone + Succinate <=> Hydroquinone + Fumarate (R02164, EC 1.3.5.1). Catalysed by succinate dehydrogenase flavoprotein subunit: JVX98_23720; succinate dehydrogenase iron-sulfur subunit: JVX98_23725; succinate dehydrogenase cytochrome b subunit: sdhC (JVX98_23710); succinate dehydrogenase membrane anchor subunit: sdhD (JVX98_23715).
Succinate <=> Succinyl-CoA. Succinyl-CoA + Acetate <=> Acetyl-CoA + Succinate (R10343, EC 2.8.3.18). Catalysed by succinyl-CoA:acetate CoA-transferase: JVX98_14420.
L-Threonine <=> Glycine. L-Threonine <=> Glycine + Acetaldehyde (R00751, EC 4.1.2.48). Catalysed by threonine aldolase: JVX98_25085.
L-Threonine <=> 2-Oxobutanoate. L-Threonine <=> 2-Oxobutanoate + Ammonia (R00996, EC 4.3.1.19). Catalysed by threonine dehydratase: JVX98_03135, ilvA, JVX98_29845, eutB; L-serine/L-threonine ammonia-lyase: JVX98_09460.
Fe-coproporphyrin III <=> Coproporphyrin III. Fe-coproporphyrin III + 2 H+ <=> Coproporphyrin III + Fe2+ (R11329, EC 4.99.1.9). Catalysed by protoporphyrin/coproporphyrin ferrochelatase: JVX98_25130, JVX98_31905.
Aminofructose 6-phosphate <=> Iminoerythrose 4-phosphate. Aminofructose 6-phosphate + D-Ribose 5-phosphate <=> Iminoerythrose 4-phosphate + Sedoheptulose 7-phosphate (R06590, EC 2.2.1.1). Catalysed by transketolase: tkt, JVX98_31545, JVX98_31550.
AMP <=> ADP. ATP + AMP <=> 2 ADP (R00127, EC 2.7.4.3). Catalysed by adenylate kinase: JVX98_14980.
IMP <=> 1-(5'-Phosphoribosyl)-5-formamido-4-imidazolecarboxamide. IMP + H2O <=> 1-(5'-Phosphoribosyl)-5-formamido-4-imidazolecarboxamide (R01127, EC 3.5.4.10). Catalysed by phosphoribosylaminoimidazolecarboxamide formyltransferase / IMP cyclohydrolase: purH (JVX98_22635).
IMP <=> Xanthosine 5'-phosphate. IMP + NAD+ + H2O <=> Xanthosine 5'-phosphate + NADH + H+ (R01130, EC 1.1.1.205). Catalysed by IMP dehydrogenase: guaB (JVX98_18510).
Xanthosine 5'-phosphate <=> Xanthine. Xanthosine 5'-phosphate + Diphosphate <=> Xanthine + 5-Phospho-alpha-D-ribose 1-diphosphate (R02142, EC 2.4.2.22, 2.4.2.8). Catalysed by hypoxanthine phosphoribosyltransferase: hpt (JVX98_25950); xanthine phosphoribosyltransferase: gpt (JVX98_13610).
Xanthosine 5'-phosphate <=> Xanthosine. Xanthosine 5'-phosphate + H2O <=> Xanthosine + Orthophosphate (R02719, EC 3.1.3.5). Catalysed by 5'/3'-nucleotidase: surE (JVX98_14095); 5'-nucleotidase / UDP-sugar diphosphatase: JVX98_25135.
Xanthosine <=> Xanthine. Xanthosine + Orthophosphate <=> Xanthine + alpha-D-Ribose 1-phosphate (R02297, EC 2.4.2.1). Catalysed by purine-nucleoside phosphorylase: JVX98_22110.
Sulfate <=> Adenylyl sulfate. ATP + Sulfate <=> Diphosphate + Adenylyl sulfate (R00529, EC 2.7.7.4). Catalysed by bifunctional enzyme CysN/CysC: cysN (JVX98_07280); sulfate adenylyltransferase subunit 1: cysN (JVX98_17475); sulfate adenylyltransferase subunit 2: cysD (JVX98_07285), cysD (JVX98_17470).
L-Asparagine <=> L-Aspartate. ATP + L-Aspartate + L-Glutamine + H2O <=> AMP + Diphosphate + L-Asparagine + L-Glutamate (R00578, EC 6.3.5.4). Catalysed by asparagine synthase (glutamine-hydrolysing): asnB (JVX98_02285).
N-Acetylornithine <=> L-Ornithine. N-Acetylornithine + H2O <=> Acetate + L-Ornithine (R00669, EC 3.5.1.16). Catalysed by acetylornithine deacetylase: JVX98_26270.
Ethanol <=> Acetaldehyde. Ethanol + NADP+ <=> Acetaldehyde + NADPH + H+ (R00746, EC 1.1.1.2). Catalysed by alcohol dehydrogenase (NADP+): JVX98_25775.
Ethanol <=> Acetaldehyde. Ethanol + NAD+ <=> Acetaldehyde + NADH + H+ (R00754, EC 1.1.1.1). Catalysed by alcohol dehydrogenase: JVX98_09130, JVX98_11095, JVX98_17225; S-(hydroxymethyl)glutathione dehydrogenase / alcohol dehydrogenase: JVX98_14895; alcohol dehydrogenase, propanol-preferring: JVX98_17225, adhP (JVX98_18500), JVX98_31060.
5-Phosphoribosylamine <=> 5-Phospho-alpha-D-ribose 1-diphosphate. 5-Phosphoribosylamine + Diphosphate + L-Glutamate <=> L-Glutamine + 5-Phospho-alpha-D-ribose 1-diphosphate + H2O (R01072, EC 2.4.2.14). Catalysed by amidophosphoribosyltransferase: JVX98_16345.
L-Leucine <=> 4-Methyl-2-oxopentanoate. L-Leucine + 2-Oxoglutarate <=> 4-Methyl-2-oxopentanoate + L-Glutamate (R01090, EC 2.6.1.42). Catalysed by branched-chain amino acid aminotransferase: JVX98_17215, JVX98_27950.
Butanoyl-CoA <=> Crotonoyl-CoA. Butanoyl-CoA + FAD <=> FADH2 + Crotonoyl-CoA (R01175, EC 1.3.8.7). Catalysed by acyl-CoA dehydrogenase: JVX98_08300.
alpha-D-Glucose <=> beta-D-Glucose (R01602, EC 5.1.3.3). Catalysed by aldose 1-epimerase: JVX98_23400, JVX98_29435.
beta-D-Glucose <=> beta-D-Glucose 6-phosphate. ATP + beta-D-Glucose <=> ADP + beta-D-Glucose 6-phosphate (R01600, EC 2.7.1.2). Catalysed by glucokinase: JVX98_21960, JVX98_31130; glucokinase: JVX98_05325.
Apo-[acyl-carrier protein] <=> Acyl-carrier protein. CoA + Apo-[acyl-carrier protein] <=> Adenosine 3',5'-bisphosphate + Acyl-carrier protein (R01625, EC 2.7.8.7). Catalysed by holo-[acyl-carrier protein] synthase: JVX98_16610.
alpha-D-Glucose <=> alpha-D-Glucose 6-phosphate. ATP + alpha-D-Glucose <=> ADP + alpha-D-Glucose 6-phosphate (R01786, EC 2.7.1.2). Catalysed by glucokinase: JVX98_21960, JVX98_31130; glucokinase: JVX98_05325.
(S)-3-Hydroxybutanoyl-CoA <=> Acetoacetyl-CoA. (S)-3-Hydroxybutanoyl-CoA + NAD+ <=> Acetoacetyl-CoA + NADH + H+ (R01975, EC 1.1.1.35). Catalysed by 3-hydroxyacyl-CoA dehydrogenase / enoyl-CoA hydratase / 3-hydroxybutyryl-CoA epimerase: JVX98_19725.
N-Acetylornithine <=> N-Acetyl-L-glutamate 5-semialdehyde. N-Acetylornithine + 2-Oxoglutarate <=> N-Acetyl-L-glutamate 5-semialdehyde + L-Glutamate (R02283, EC 2.6.1.11). Catalysed by acetylornithine/N-succinyldiaminopimelate aminotransferase: JVX98_19815.
Prunasin <=> Mandelonitrile. Prunasin + H2O <=> Mandelonitrile + D-Glucose (R02558, EC 3.2.1.21). Catalysed by beta-glucosidase: JVX98_24650.
Prunasin <=> Amygdalin. Prunasin + D-Glucose <=> Amygdalin + H2O (R02985, EC 3.2.1.21). Catalysed by beta-glucosidase: JVX98_24650.
(S)-3-Hydroxybutanoyl-CoA <=> Crotonoyl-CoA. (S)-3-Hydroxybutanoyl-CoA <=> Crotonoyl-CoA + H2O (R03026, EC 4.2.1.150, 4.2.1.17). Catalysed by enoyl-CoA hydratase: JVX98_20575; short-chain-enoyl-CoA hydratase: JVX98_08055, JVX98_22730; 3-hydroxyacyl-CoA dehydrogenase / enoyl-CoA hydratase / 3-hydroxybutyryl-CoA epimerase: JVX98_19725.
(S)-2-Methylbutanoyl-CoA <=> 2-Methylbut-2-enoyl-CoA. (S)-2-Methylbutanoyl-CoA + Acceptor <=> 2-Methylbut-2-enoyl-CoA + Reduced acceptor (R03172, EC 1.3.8.7). Catalysed by acyl-CoA dehydrogenase: JVX98_08300.
Links (S)-2-Methylbutanoyl-CoA and CoA. (S)-2-Methylbutanoyl-CoA + Enzyme N6-(dihydrolipoyl)lysine <=> CoA + [Dihydrolipoyllysine-residue (2-methylpropanoyl)transferase] S-(2-methylbutanoyl)dihydrolipoyllysine (R03174, EC 2.3.1.168). Catalysed by 2-oxoisovalerate dehydrogenase E2 component (dihydrolipoyl transacylase): JVX98_24420.
5-Phosphoribosylamine <=> 5'-Phosphoribosylglycinamide. ATP + 5-Phosphoribosylamine + Glycine <=> ADP + Orthophosphate + 5'-Phosphoribosylglycinamide (R04144, EC 6.3.4.13). Catalysed by phosphoribosylamine---glycine ligase: purD (JVX98_18025).
5'-Phosphoribosylglycinamide <=> 5'-Phosphoribosyl-N-formylglycinamide. 10-Formyltetrahydrofolate + 5'-Phosphoribosylglycinamide <=> Tetrahydrofolate + 5'-Phosphoribosyl-N-formylglycinamide (R04325, EC 2.1.2.2). Catalysed by phosphoribosylglycinamide formyltransferase 1: JVX98_16040.
5'-Phosphoribosyl-N-formylglycinamide <=> 2-(Formamido)-N1-(5'-phosphoribosyl)acetamidine. ATP + 5'-Phosphoribosyl-N-formylglycinamide + L-Glutamine + H2O <=> ADP + Orthophosphate + 2-(Formamido)-N1-(5'-phosphoribosyl)acetamidine + L-Glutamate (R04463, EC 6.3.5.3). Catalysed by phosphoribosylformylglycinamidine synthase subunit PurS: purS (JVX98_12135); phosphoribosylformylglycinamidine synthase subunit PurQ / glutaminase: purQ; phosphoribosylformylglycinamidine synthase subunit PurL: purL (JVX98_12105).
2-(Formamido)-N1-(5'-phosphoribosyl)acetamidine <=> Aminoimidazole ribotide. ATP + 2-(Formamido)-N1-(5'-phosphoribosyl)acetamidine <=> ADP + Orthophosphate + Aminoimidazole ribotide (R04208, EC 6.3.3.1). Catalysed by phosphoribosylformylglycinamidine cyclo-ligase: JVX98_16035.
Aminoimidazole ribotide <=> 5-Carboxyamino-1-(5-phospho-D-ribosyl)imidazole. ATP + Aminoimidazole ribotide + HCO3- <=> ADP + Orthophosphate + 5-Carboxyamino-1-(5-phospho-D-ribosyl)imidazole (R07404, EC 6.3.4.18). Catalysed by 5-(carboxyamino)imidazole ribonucleotide synthase: JVX98_25235.
5-Carboxyamino-1-(5-phospho-D-ribosyl)imidazole <=> 1-(5-Phospho-D-ribosyl)-5-amino-4-imidazolecarboxylate (R07405, EC 5.4.99.18). Catalysed by 5-(carboxyamino)imidazole ribonucleotide mutase: purE (JVX98_25240).
1-(5-Phospho-D-ribosyl)-5-amino-4-imidazolecarboxylate <=> 1-(5'-Phosphoribosyl)-5-amino-4-(N-succinocarboxamide)-imidazole. ATP + 1-(5-Phospho-D-ribosyl)-5-amino-4-imidazolecarboxylate + L-Aspartate <=> ADP + Orthophosphate + 1-(5'-Phosphoribosyl)-5-amino-4-(N-succinocarboxamide)-imidazole (R04591, EC 6.3.2.6). Catalysed by phosphoribosylaminoimidazole-succinocarboxamide synthase: JVX98_12140, JVX98_12455.
1-(5'-Phosphoribosyl)-5-amino-4-(N-succinocarboxamide)-imidazole <=> 1-(5'-Phosphoribosyl)-5-amino-4-imidazolecarboxamide. 1-(5'-Phosphoribosyl)-5-amino-4-(N-succinocarboxamide)-imidazole <=> Fumarate + 1-(5'-Phosphoribosyl)-5-amino-4-imidazolecarboxamide (R04559, EC 4.3.2.2). Catalysed by adenylosuccinate lyase: JVX98_12170.
1-(5'-Phosphoribosyl)-5-amino-4-imidazolecarboxamide <=> 1-(5'-Phosphoribosyl)-5-formamido-4-imidazolecarboxamide. 10-Formyltetrahydrofolate + 1-(5'-Phosphoribosyl)-5-amino-4-imidazolecarboxamide <=> Tetrahydrofolate + 1-(5'-Phosphoribosyl)-5-formamido-4-imidazolecarboxamide (R04560, EC 2.1.2.3). Catalysed by phosphoribosylaminoimidazolecarboxamide formyltransferase / IMP cyclohydrolase: purH.
(2S,3S)-3-Hydroxy-2-methylbutanoyl-CoA <=> 2-Methylacetoacetyl-CoA. (2S,3S)-3-Hydroxy-2-methylbutanoyl-CoA + NAD+ <=> 2-Methylacetoacetyl-CoA + NADH + H+ (R04203, EC 1.1.1.35). Catalysed by 3-hydroxyacyl-CoA dehydrogenase / enoyl-CoA hydratase / 3-hydroxybutyryl-CoA epimerase: JVX98_19725.
(2S,3S)-3-Hydroxy-2-methylbutanoyl-CoA <=> 2-Methylbut-2-enoyl-CoA. (2S,3S)-3-Hydroxy-2-methylbutanoyl-CoA <=> 2-Methylbut-2-enoyl-CoA + H2O (R04204, EC 4.2.1.17). Catalysed by enoyl-CoA hydratase: JVX98_20575; 3-hydroxyacyl-CoA dehydrogenase / enoyl-CoA hydratase / 3-hydroxybutyryl-CoA epimerase: JVX98_19725.
2-Octaprenyl-6-methoxy-1,4-benzoquinone <=> 2-Octaprenyl-3-methyl-6-methoxy-1,4-benzoquinone. 2-Octaprenyl-6-methoxy-1,4-benzoquinone + S-Adenosyl-L-methionine <=> 2-Octaprenyl-3-methyl-6-methoxy-1,4-benzoquinone + S-Adenosyl-L-homocysteine (R04990). Catalysed by demethylmenaquinone methyltransferase / 2-methoxy-6-polyprenyl-1,4-benzoquinol methylase: ubiE.
2-Octaprenyl-3-methyl-5-hydroxy-6-methoxy-1,4-benzoquinone <=> Ubiquinone-8. 2-Octaprenyl-3-methyl-5-hydroxy-6-methoxy-1,4-benzoquinone + S-Adenosyl-L-methionine <=> Ubiquinone-8 + S-Adenosyl-L-homocysteine (R05614, EC 2.1.1.64). Catalysed by 2-polyprenyl-6-hydroxyphenyl methylase / 3-demethylubiquinone-9 3-methyltransferase: ubiG.
UDP-glucose <=> D-Glucose 1-phosphate. UTP + D-Glucose 1-phosphate <=> Diphosphate + UDP-glucose (R00289, EC 2.7.7.9). Catalysed by UTP--glucose-1-phosphate uridylyltransferase: galU (JVX98_07745), JVX98_07850, galU (JVX98_25110).
D-Fructose <=> D-Fructose 6-phosphate. ATP + D-Fructose <=> ADP + D-Fructose 6-phosphate (R00760, EC 2.7.1.4). Catalysed by fructokinase: JVX98_19985, JVX98_24145.
Sucrose <=> D-Fructose. Sucrose + H2O <=> D-Fructose + D-Glucose (R00801, EC 3.2.1.20). Catalysed by alpha-glucosidase: JVX98_18845, JVX98_27500.
Links UDP-glucose and UDP-6-sulfoquinovose. UDP-glucose + Sulfite <=> UDP-6-sulfoquinovose + H2O (R05775, EC 3.13.1.1). Catalysed by UDP-sulfoquinovose synthase: JVX98_25500.
(S)-3-Methyl-2-oxopentanoic acid + Enzyme N6-(lipoyl)lysine <=> [Dihydrolipoyllysine-residue (2-methylpropanoyl)transferase] S-(2-methylbutanoyl)dihydrolipoyllysine + CO2 (R04225, EC 1.2.4.4). Catalysed by 2-oxoisovalerate dehydrogenase E1 component subunit alpha: JVX98_24430; 2-oxoisovalerate dehydrogenase E1 component subunit beta: JVX98_24425.
Prephytoene diphosphate <=> all-trans-Phytoene + Diphosphate (R07270, EC 2.5.1.32). Catalysed by 15-cis-phytoene synthase: JVX98_14055.
Enzyme N6-(dihydrolipoyl)lysine + NAD+ <=> Enzyme N6-(lipoyl)lysine + NADH + H+ (R07618, EC 1.8.1.4). Catalysed by dihydrolipoyl dehydrogenase: lpdA, JVX98_23790.

## Other genes on the map
JVX98_17580: pyruvate, phosphate dikinase [K01006; EC 2.7.9.1]
plsX (JVX98_15820): phosphate acyltransferase PlsX [K03621; EC 2.3.1.274]
JVX98_00325: SCP2 sterol-binding domain-containing protein [K24843]

This pathway is Biosynthesis of secondary metabolites - Ensifer sp. PDNC004.
KEGG pathway enp01110

## Modules complete in this genome
Valine/isoleucine biosynthesis, pyruvate => valine / 2-oxobutanoate => isoleucine (M00019)
Cysteine biosynthesis, serine => cysteine (M00021)
Shikimate pathway, phosphoenolpyruvate + erythrose-4P => chorismate (M00022)
Tryptophan biosynthesis, chorismate => tryptophan (M00023)
Phenylalanine biosynthesis, chorismate => phenylpyruvate => phenylalanine (M00024)
Histidine biosynthesis, PRPP => histidine (M00026)
Tyrosine biosynthesis, chorismate => arogenate => tyrosine (M00040)
Glyoxylate cycle (M00012)
Threonine biosynthesis, aspartate => homoserine => threonine (M00018)
Leucine biosynthesis, 2-oxoisovalerate => 2-oxoisocaproate (M00432)
dTDP-L-Rha biosynthesis, Glc-1P => dTDP-L-Rha (M00793)

## Related pathways
Glycolysis / Gluconeogenesis; Citrate cycle (TCA cycle); Pentose phosphate pathway; Ascorbate and aldarate metabolism; Ubiquinone and other terpenoid-quinone biosynthesis; Arginine biosynthesis; Purine metabolism; Alanine, aspartate and glutamate metabolism; Glycine, serine and threonine metabolism; Monobactam biosynthesis; Cysteine and methionine metabolism; Valine, leucine and isoleucine degradation; Valine, leucine and isoleucine biosynthesis; Lysine biosynthesis; Carbapenem biosynthesis; Histidine metabolism; Tryptophan metabolism; Phenylalanine, tyrosine and tryptophan biosynthesis; Novobiocin biosynthesis; Phosphonate and phosphinate metabolism; Cyanoamino acid metabolism; Starch and sucrose metabolism; Streptomycin biosynthesis; Polyketide sugar unit biosynthesis; Acarbose and validamycin biosynthesis; Glycerophospholipid metabolism; Glyoxylate and dicarboxylate metabolism; Butanoate metabolism; Riboflavin metabolism; Pantothenate and CoA biosynthesis; Porphyrin metabolism; Terpenoid backbone biosynthesis; Carotenoid biosynthesis; Biosynthesis of various plant secondary metabolites; Biosynthesis of siderophore group nonribosomal peptides
